heme b biosynthesis II (oxygen-independent) in an organism or community that the file does not name
Subsystem of output_orthofinder_from_CFT073 (PaulineGHG/aucomana), a genome-scale metabolic model of an organism or community that the file does not name. It holds 3 reactions and 5 genes.

reaction | equation | compartment | EC | gene rule | PMID
Ferrochelatase | protoheme + 2 H+ <-> protoporphyrin IX + Fe2+ | cytosol | - | LF82_0982 | -
Uroporphyrinogen decarboxylase | uroporphyrinogen-III + 4 H+ -> coproporphyrinogen III + 4 CO2 | cytosol | - | LF82_0979 | -
Putative oxygen independent coproporphyrinogen III oxidase | 2 S-adenosyl-L-methionine + coproporphyrinogen III -> protoporphyrinogen IX + 2 CO2 + 2 L-methionine + 2 5'-deoxyadenosine | cytosol | - | (LF82_604 and LF82_543) or (LF82_0984) | -

Genes: LF82_604, LF82_543, LF82_0984, LF82_0982, LF82_0979